gaz_fluxes_update (AzizBenA/iABA974_SoF1_GEM): Glyoxylate and dicarboxylate metabolism
Organism: an organism or community that the file does not name
7 reactions and 12 genes.
The model file names no subsystems; reactions are grouped by the subsystem or pathway that their identifiers have in BiGG, VMH, KEGG or MetaCyc, so a group may be only a fragment of its pathway.

reaction | equation | compartment | EC | gene rule | PMID
DDPGA: 2-dehydro-3-deoxy-phosphogluconate aldolase | 4 Hydroxy 2 oxoglutarate ⇌ Glyoxylate + Pyruvate | cytosol | 4.1.3.16, 4.1.3.42 | - | -
GLXO1: Glyoxylate oxidase | Glyoxylate + H2O + NAD+ → 2 H+ + NADH + Oxalate | cytosol | - | AAFOLC_08760 | -
GLXO3r: Glyoxylate dehydrogenase | Glyoxylate + H2O + O2 → Hydrogen peroxide + H+ + Oxalate | cytosol | 1.2.3.5 | AAFOLC_17260 | -
SPT_syn: Serine-glyoxilate aminotransferase | Glyoxylate + L-Serine ⇌ Glycine + Hydroxypyruvate | cytosol | 2.6.1.45 | AAFOLC_20155 | -
GLYCTO1: Glycolate oxidase | Glycolate + O2 → Glyoxylate + Hydrogen peroxide | cytosol | 1.1.3.15 | AAFOLC_20160 or (AAFOLC_04110 and AAFOLC_04115 and AAFOLC_04120) | -
HBCHLR: (3R)-3-Hydroxybutanoyl-CoA hydro-lyase | (R)-3-Hydroxybutyryl-CoA ⇌ Crotonoyl-CoA + H2O | cytosol | 4.2.1.55 | AAFOLC_08330 or AAFOLC_13640 or AAFOLC_14765 or AAFOLC_17620 | -
TRSARyr: Tartronate semialdehyde reductase (NADP) | 2-Hydroxy-3-oxopropanoate + H+ + NADPH → (R)-Glycerate + NADP+ | cytosol | - | AAFOLC_22470 | -